# Metabolic pathways - Vibrio japonicus (part 8 of 9)
KEGG pathway vjp01100
Organism: Vibrio japonicus (Prokaryotes > Bacteria > other Gammaproteobacteria > Vibrio)
The steps and any description are KEGG's general ones. This genome's genes are matched to them by orthology.

Further reactions
Links Ubiquinol and Ubiquinone. 2 Ubiquinol + Oxygen + 8 H+ <=> 2 Ubiquinone + 2 H2O + 8 H+ (R11335, EC 7.1.1.3). Catalysed by cytochrome o ubiquinol oxidase subunit II: cyoA (NP165_09180); cytochrome o ubiquinol oxidase subunit I: cyoB (NP165_09175).
L-Aspartate 4-semialdehyde <=> Carboxynorspermidine. 1,3-Diaminopropane + L-Aspartate 4-semialdehyde + NADPH + H+ <=> Carboxynorspermidine + H2O + NADP+ (R09080, EC 1.5.1.43). Catalysed by carboxynorspermidine synthase: NP165_05960.
Carboxynorspermidine <=> Norspermidine. Carboxynorspermidine <=> Norspermidine + CO2 (R09082, EC 4.1.1.96). Catalysed by carboxynorspermidine decarboxylase: nspC (NP165_05965).
meso-2,6-Diaminoheptanedioate <=> UDP-N-acetylmuramoyl-L-alanyl-gamma-D-glutamyl-meso-2,6-diaminopimelate. ATP + UDP-N-acetylmuramoyl-L-alanyl-D-glutamate + meso-2,6-Diaminoheptanedioate <=> ADP + Orthophosphate + UDP-N-acetylmuramoyl-L-alanyl-gamma-D-glutamyl-meso-2,6-diaminopimelate (R02788, EC 6.3.2.13). Catalysed by UDP-N-acetylmuramoyl-L-alanyl-D-glutamate--2,6-diaminopimelate ligase: murE (NP165_02810).
UDP-N-acetylmuramoyl-L-alanyl-gamma-D-glutamyl-meso-2,6-diaminopimelate <=> UDP-N-acetylmuramoyl-L-alanyl-D-glutamyl-6-carboxy-L-lysyl-D-alanyl-D-alanine. ATP + UDP-N-acetylmuramoyl-L-alanyl-gamma-D-glutamyl-meso-2,6-diaminopimelate + D-Alanyl-D-alanine <=> ADP + Orthophosphate + UDP-N-acetylmuramoyl-L-alanyl-D-glutamyl-6-carboxy-L-lysyl-D-alanyl-D-alanine (R04617, EC 6.3.2.10). Catalysed by UDP-N-acetylmuramoyl-tripeptide--D-alanyl-D-alanine ligase: murF (NP165_02815).
UDP-N-acetylmuramoyl-L-alanyl-D-glutamyl-6-carboxy-L-lysyl-D-alanyl-D-alanine <=> Undecaprenyl-diphospho-N-acetylmuramoyl-L-alanyl-D-glutamyl-meso-2,6-diaminopimeloyl-D-alanyl-D-alanine. UDP-N-acetylmuramoyl-L-alanyl-D-glutamyl-6-carboxy-L-lysyl-D-alanyl-D-alanine + di-trans,poly-cis-Undecaprenyl phosphate <=> UMP + Undecaprenyl-diphospho-N-acetylmuramoyl-L-alanyl-D-glutamyl-meso-2,6-diaminopimeloyl-D-alanyl-D-alanine (R05630, EC 2.7.8.13). Catalysed by phospho-N-acetylmuramoyl-pentapeptide-transferase: mraY (NP165_02820).
Undecaprenyl-diphospho-N-acetylmuramoyl-L-alanyl-D-glutamyl-meso-2,6-diaminopimeloyl-D-alanyl-D-alanine <=> Undecaprenyl-diphospho-N-acetylmuramoyl-(N-acetylglucosamine)-L-alanyl-D-glutamyl-meso-2,6-diaminopimeloyl-D-alanyl-D-alanine. Undecaprenyl-diphospho-N-acetylmuramoyl-L-alanyl-D-glutamyl-meso-2,6-diaminopimeloyl-D-alanyl-D-alanine + UDP-N-acetyl-alpha-D-glucosamine <=> Undecaprenyl-diphospho-N-acetylmuramoyl-(N-acetylglucosamine)-L-alanyl-D-glutamyl-meso-2,6-diaminopimeloyl-D-alanyl-D-alanine + UDP (R05032, EC 2.4.1.227). Catalysed by UDP-N-acetylglucosamine--N-acetylmuramyl-(pentapeptide) pyrophosphoryl-undecaprenol N-acetylglucosamine transferase: murG (NP165_02835).
UDP-glucose <=> D-Glucose 1-phosphate. UDP-glucose + H2O <=> UMP + D-Glucose 1-phosphate (R00287, EC 3.6.1.9). Catalysed by nucleoside triphosphate diphosphatase: mazG.
Sucrose <=> D-Glucose + D-Fructose. Sucrose + H2O <=> D-Fructose + D-Glucose (R00801, EC 3.2.1.26). Catalysed by beta-fructofuranosidase: NP165_10090.
D-Glucuronolactone <=> D-Glucarate. D-Glucuronolactone + NAD+ + 2 H2O <=> D-Glucarate + NADH + H+ (R02957, EC 1.2.1.3). Catalysed by aldehyde dehydrogenase (NAD+): NP165_19630.
O-Succinyl-L-homoserine <=> 2-Oxobutanoate. O-Succinyl-L-homoserine + H2O <=> 2-Oxobutanoate + Succinate + Ammonia (R00999, EC 2.5.1.48). Catalysed by cystathionine gamma-synthase: NP165_00905.
O-Succinyl-L-homoserine <=> L-Homocysteine. O-Succinyl-L-homoserine + Hydrogen sulfide <=> L-Homocysteine + Succinate (R01288, EC 2.5.1.48). Catalysed by cystathionine gamma-synthase: NP165_00905.
Toluate <=> cis-1,2-Dihydroxy-4-methylcyclohexa-3,5-diene-1-carboxylate. Toluate + Oxygen + NADPH + H+ <=> cis-1,2-Dihydroxy-4-methylcyclohexa-3,5-diene-1-carboxylate + NADP+ (R05291, EC 1.14.12.-). Catalysed by benzoate/toluate 1,2-dioxygenase subunit alpha: NP165_16965; benzoate/toluate 1,2-dioxygenase subunit beta: benB; benzoate/toluate 1,2-dioxygenase reductase component: benC.
cis-1,2-Dihydroxy-4-methylcyclohexa-3,5-diene-1-carboxylate <=> 4-Methylcatechol. cis-1,2-Dihydroxy-4-methylcyclohexa-3,5-diene-1-carboxylate + NADP+ <=> 4-Methylcatechol + CO2 + NADPH + H+ (R05293, EC 1.3.1.67). Catalysed by dihydroxycyclohexadiene carboxylate dehydrogenase: benD.
Indole-3-acetaldehyde <=> Indole-3-acetate. Indole-3-acetaldehyde + NAD+ + H2O <=> Indole-3-acetate + NADH + H+ (R02678, EC 1.2.1.3). Catalysed by aldehyde dehydrogenase (NAD+): NP165_19630.
Phenylacetyl-CoA <=> Phenylacetic acid. Phenylacetyl-CoA + H2O <=> Phenylacetic acid + CoA (R09840, EC 3.1.2.-). Catalysed by acyl-CoA thioesterase: paaI (NP165_19395).
3-Hydroxyanthranilate <=> Cinnavalininate. 2 3-Hydroxyanthranilate + 4 Oxygen <=> Cinnavalininate + 2 Superoxide + 2 Hydrogen peroxide + 2 H+ (R02670, EC 1.11.1.21). Catalysed by catalase-peroxidase: katG.
Nicotinate D-ribonucleotide <=> Deamino-NAD+. Deamino-NAD+ + H2O <=> AMP + Nicotinate D-ribonucleotide (R03004, EC 3.6.1.22, 3.6.1.9). Catalysed by NAD+ diphosphatase: nudC (NP165_01280); nucleoside triphosphate diphosphatase: mazG.
Nicotinate D-ribonucleotide <=> Nicotinate D-ribonucleoside. Nicotinate D-ribonucleotide + H2O <=> Nicotinate D-ribonucleoside + Orthophosphate (R03346, EC 3.1.3.5). Catalysed by 5'-nucleotidase: NP165_13460; 5'/3'-nucleotidase: surE; 5'-nucleotidase / UDP-sugar diphosphatase: ushA.
Nicotinate D-ribonucleoside <=> Nicotinate. Nicotinate D-ribonucleoside + Orthophosphate <=> Nicotinate + alpha-D-Ribose 1-phosphate + H+ (R02295, EC 2.4.2.1). Catalysed by purine-nucleoside phosphorylase: deoD.
NAD+ <=> NADP+. ATP + NAD+ <=> ADP + NADP+ (R00104, EC 2.7.1.23). Catalysed by NAD+ kinase: nadK (NP165_09595).
NAD+ <=> NADP+. NADPH + NAD+ <=> NADP+ + NADH (R00112, EC 1.6.1.1). Catalysed by NAD(P) transhydrogenase: sthA (NP165_00720).
NAD+ <=> Nicotinamide. NAD+ + Histone N6-acetyl-L-lysine + H2O <=> Nicotinamide + Histone-L-lysine + O-Acetyl-ADP-ribose + H+ (R10633, EC 2.3.1.286). Catalysed by NAD-dependent protein deacetylase/lipoamidase: cobB (NP165_06410).
NAD+ <=> Nicotinamide. NAD+ + Protein N6-acetyl-L-lysine + H2O <=> Nicotinamide + Protein lysine + O-Acetyl-ADP-ribose + H+ (R10634, EC 2.3.1.286). Catalysed by NAD-dependent protein deacetylase/lipoamidase: cobB.
NAD+ <=> NADP+. NADPH + NAD+ + H+ <=> NADP+ + NADH + H+ (R13176, EC 7.1.1.1). Catalysed by proton-translocating NAD(P)+ transhydrogenase subunit alpha: pntA (NP165_13340); proton-translocating NAD(P)+ transhydrogenase subunit beta: pntB (NP165_13345).
dGDP <=> dGTP. dGTP + Pyruvate <=> dGDP + Phosphoenolpyruvate (R01858, EC 2.7.1.40). Catalysed by pyruvate kinase: pyk, pykF.
dGDP <=> dGMP. ATP + dGMP <=> ADP + dGDP (R02090, EC 2.7.4.8). Catalysed by guanylate kinase: gmk.
dCDP <=> dCMP. ATP + dCMP <=> ADP + dCDP (R01665, EC 2.7.4.25). Catalysed by CMP/dCMP kinase: cmk.
dCDP <=> dCMP. dCDP + H2O <=> dCMP + Orthophosphate (R01667, EC 3.6.1.12). Catalysed by dCTP diphosphatase: NP165_18905.
Links Enzyme N6-(lipoyl)lysine + 4-Methyl-2-oxopentanoate and [Dihydrolipoyllysine-residue (2-methylpropanoyl)transferase] S-(3-methylbutanoyl)dihydrolipoyllysine. 4-Methyl-2-oxopentanoate + Enzyme N6-(lipoyl)lysine <=> [Dihydrolipoyllysine-residue (2-methylpropanoyl)transferase] S-(3-methylbutanoyl)dihydrolipoyllysine + CO2 (R01702, EC 1.2.4.4). Catalysed by 2-oxoisovalerate dehydrogenase E1 component subunit alpha: pdhA; 2-oxoisovalerate dehydrogenase E1 component subunit beta: NP165_14045; 2-oxoisovalerate dehydrogenase E1 component: pdhA.
L-Alanine <=> Pyruvate. L-Alanine + NAD+ + H2O <=> Pyruvate + Ammonia + NADH + H+ (R00396, EC 1.4.1.1). Catalysed by alanine dehydrogenase: ald (NP165_05075).
L-Alanine <=> D-Alanine (R00401, EC 5.1.1.1). Catalysed by alanine racemase: alr (NP165_01560), alr (NP165_19255).
(1R,6S)-1,6-Dihydroxycyclohexa-2,4-diene-1-carboxylate <=> Benzoate. Benzoate + NADPH + H+ + Oxygen <=> (1R,6S)-1,6-Dihydroxycyclohexa-2,4-diene-1-carboxylate + NADP+ (R05622, EC 1.14.12.10). Catalysed by benzoate/toluate 1,2-dioxygenase subunit alpha: NP165_16965; benzoate/toluate 1,2-dioxygenase subunit beta: benB; benzoate/toluate 1,2-dioxygenase reductase component: benC.
Formate <=> CO2. Formate + NAD+ <=> H+ + CO2 + NADH (R00519, EC 1.17.1.9). Catalysed by formate dehydrogenase major subunit: NP165_06390, fdhF (NP165_16880); formate dehydrogenase iron-sulfur subunit: fdh3B (NP165_06395); formate dehydrogenase subunit gamma: NP165_06400.
Formate <=> CO2. Formate + Coenzyme F420 <=> CO2 + Reduced coenzyme F420 (R10797, EC 1.17.98.3). Catalysed by formate dehydrogenase (coenzyme F420) alpha subunit: fdhF.
L-Citrulline <=> L-Arginine. L-Arginine + H2O <=> L-Citrulline + Ammonia (R00552, EC 3.5.3.6). Catalysed by arginine deiminase: arcA (NP165_01835), arcA (NP165_12150).
L-Arginine <=> D-Arginine (R00567, EC 5.1.1.10). Catalysed by amino-acid racemase: NP165_13810.
Indole <=> L-Tryptophan. L-Tryptophan + H2O <=> Indole + Pyruvate + Ammonia (R00673, EC 4.1.99.1). Catalysed by tryptophanase: NP165_16445.
Indole <=> L-Tryptophan. L-Serine + Indole <=> L-Tryptophan + H2O (R00674, EC 4.2.1.20). Catalysed by tryptophan synthase alpha chain: trpA; tryptophan synthase beta chain: trpB.
Pyridoxal phosphate <=> Pyridoxamine phosphate. Pyridoxamine phosphate + H2O + Oxygen <=> Pyridoxal phosphate + Ammonia + Hydrogen peroxide (R00277, EC 1.4.3.5). Catalysed by pyridoxamine 5'-phosphate oxidase: pdxH.
D-Gluconic acid <=> 6-Phospho-D-gluconate. ATP + D-Gluconic acid <=> ADP + 6-Phospho-D-gluconate (R01737, EC 2.7.1.12). Catalysed by gluconokinase: NP165_15615.
O-Phospho-L-serine <=> L-Cysteine. O-Phospho-L-serine + Hydrogen sulfide <=> L-Cysteine + Orthophosphate (R07274, EC 2.5.1.47). Catalysed by cysteine synthase: cysK.
Thiamine <=> 5-(2-Hydroxyethyl)-4-methylthiazole + 4-Amino-5-hydroxymethyl-2-methylpyrimidine. Thiamine + H2O <=> 4-Amino-5-hydroxymethyl-2-methylpyrimidine + 5-(2-Hydroxyethyl)-4-methylthiazole + H+ (R02133, EC 3.5.99.2). Catalysed by thiaminase (transcriptional activator TenA): tenA (NP165_06120).
4-Amino-5-aminomethyl-2-methylpyrimidine <=> 4-Amino-5-hydroxymethyl-2-methylpyrimidine. 4-Amino-5-aminomethyl-2-methylpyrimidine + H2O <=> 4-Amino-5-hydroxymethyl-2-methylpyrimidine + Ammonia (R09993, EC 3.5.99.2). Catalysed by thiaminase (transcriptional activator TenA): tenA.
Thymine <=> Thymidine. Thymidine + Orthophosphate <=> Thymine + 2-Deoxy-D-ribose 1-phosphate (R01570, EC 2.4.2.2, 2.4.2.4). Catalysed by thymidine phosphorylase: deoA (NP165_02965); purine/pyrimidine-nucleoside phosphorylase: NP165_15655.
Thymidine <=> dTMP. ATP + Thymidine <=> ADP + dTMP (R01567, EC 2.7.1.21). Catalysed by thymidine kinase: NP165_08470.
dTTP <=> dTMP. dTTP + H2O <=> dTMP + Diphosphate (R11323, EC 3.6.1.9, 3.6.1.-). Catalysed by nucleoside triphosphate diphosphatase: mazG; nucleoside triphosphate pyrophosphatase: NP165_01810.
dTMP <=> Thymine. dTMP + H2O <=> Thymine + 2-Deoxy-D-ribose 1-phosphate (R12956, EC 3.2.2.10). Catalysed by pyrimidine/purine-5'-nucleotide nucleosidase: ppnN.
Thymidine <=> dTMP. dTMP + H2O <=> Thymidine + Orthophosphate (R01569, EC 3.1.3.5, 3.1.3.89, 3.1.3.-). Catalysed by 5'-nucleotidase: NP165_13460; 5'/3'-nucleotidase: surE; 5'-deoxynucleotidase: yfbR; pyrimidine 5'-nucleotidase: yjjG; 5'-nucleotidase / UDP-sugar diphosphatase: ushA.
7,8-Diaminononanoate <=> 8-Amino-7-(carboxyamino)nonanoate. 7,8-Diaminononanoate + CO2 <=> 8-Amino-7-(carboxyamino)nonanoate (R12933, EC 6.3.3.3). Catalysed by dethiobiotin synthetase: bioD.
3-Hydroxypimeloyl-CoA <=> 3-Oxopimeloyl-CoA. 3-Hydroxypimeloyl-CoA + NAD+ <=> 3-Oxopimeloyl-CoA + NADH + H+ (R05305, EC 1.1.1.35). Catalysed by 3-hydroxyacyl-CoA dehydrogenase / enoyl-CoA hydratase / 3-hydroxybutyryl-CoA epimerase: fadJ; 3-hydroxyacyl-CoA dehydrogenase / enoyl-CoA hydratase / 3-hydroxybutyryl-CoA epimerase / enoyl-CoA isomerase: fadB.
3-Oxopimeloyl-CoA <=> Glutaryl-CoA. 3-Oxopimeloyl-CoA + CoA <=> Glutaryl-CoA + Acetyl-CoA (R05586, EC 2.3.1.16). Catalysed by acetyl-CoA acyltransferase: fadI, fadA.
Biotin <=> Biotinyl-5'-AMP. ATP + Biotin <=> Diphosphate + Biotinyl-5'-AMP (R01074, EC 6.3.4.15). Catalysed by BirA family transcriptional regulator, biotin operon repressor / biotin---[acetyl-CoA-carboxylase] ligase: birA (NP165_12360).
Biotinyl-5'-AMP <=> Holo-[carboxylase]. Biotinyl-5'-AMP + Apo-[carboxylase] <=> AMP + Holo-[carboxylase] (R05145, EC 6.3.4.15). Catalysed by BirA family transcriptional regulator, biotin operon repressor / biotin---[acetyl-CoA-carboxylase] ligase: birA.
HCO3- <=> CO2. HCO3- + H+ <=> CO2 + H2O (R10092, EC 4.2.1.1). Catalysed by carbonic anhydrase: can (NP165_10915); carbonic anhydrase: NP165_15050.
Starch <=> Dextrin. Starch <=> Dextrin + Maltose (R02112, EC 3.2.1.1). Catalysed by alpha-amylase: NP165_17660.
Maltodextrin <=> Maltose. Maltodextrin + H2O <=> Maltose (R11262, EC 3.2.1.1). Catalysed by alpha-amylase: NP165_17660.
Maltose <=> D-Glucose. Amylose + n D-Glucose <=> n Maltose (R05196, EC 2.4.1.25). Catalysed by 4-alpha-glucanotransferase: malQ.
Tetrahydrobiopterin <=> 4a-Hydroxytetrahydrobiopterin. L-Phenylalanine + Tetrahydrobiopterin + Oxygen <=> L-Tyrosine + 4a-Hydroxytetrahydrobiopterin (R07211, EC 1.14.16.1). Catalysed by phenylalanine-4-hydroxylase: phhA.
4a-Hydroxytetrahydrobiopterin <=> Dihydrobiopterin. 4a-Hydroxytetrahydrobiopterin <=> Dihydrobiopterin + H2O (R04734, EC 4.2.1.96). Catalysed by 4a-hydroxytetrahydrobiopterin dehydratase: NP165_14375.
Tetrahydrobiopterin <=> 7,8-Dihydrobiopterin. Tetrahydrobiopterin + NADP+ <=> 7,8-Dihydrobiopterin + NADPH + H+ (R11765, EC 1.5.1.3). Catalysed by dihydrofolate reductase: folA.
N-Acetylneuraminate <=> N-Acetyl-D-mannosamine. N-Acetylneuraminate <=> N-Acetyl-D-mannosamine + Pyruvate (R01811, EC 4.1.3.3). Catalysed by N-acetylneuraminate lyase: NP165_17350.
Reduced FMN <=> FMN. Reduced FMN + NADP+ <=> FMN + NADPH + H+ (R05706, EC 1.5.1.38). Catalysed by FMN reductase (NADPH): nfsA (NP165_19610).
Reduced FMN <=> Prenylated FMNH2. Dimethylallyl phosphate + Reduced FMN <=> Prenylated FMNH2 + Orthophosphate (R11225, EC 2.5.1.129). Catalysed by flavin prenyltransferase: NP165_01650.
S-(Hydroxymethyl)glutathione <=> S-Formylglutathione. S-(Hydroxymethyl)glutathione + NAD+ <=> S-Formylglutathione + NADH + H+ (R06983, EC 1.1.1.284). Catalysed by S-(hydroxymethyl)glutathione dehydrogenase / alcohol dehydrogenase: NP165_00710.
S-Formylglutathione <=> Formate. S-Formylglutathione + H2O <=> Formate + Glutathione (R00527, EC 3.1.2.12). Catalysed by S-formylglutathione hydrolase: fghA (NP165_00715).
Methylamine <=> N-Methyl-L-glutamate. Methylamine + L-Glutamate <=> Ammonia + N-Methyl-L-glutamate (R01586, EC 2.1.1.21). Catalysed by methylamine---glutamate N-methyltransferase subunit C: NP165_15905.
Trimethylamine <=> Trimethylamine N-oxide. Trimethylamine + 2 Ferricytochrome c + H2O <=> Trimethylamine N-oxide + 2 Ferrocytochrome c + 2 H+ (R02560, EC 1.7.2.3). Catalysed by trimethylamine-N-oxide reductase (cytochrome c): torA (NP165_08270).
Molybdoenzyme molybdenum cofactor <=> Guanylyl molybdenum cofactor. Molybdoenzyme molybdenum cofactor + GTP <=> Guanylyl molybdenum cofactor + Diphosphate (R11581, EC 2.7.7.77). Catalysed by molybdenum cofactor guanylyltransferase: mobA (NP165_06325).
5-Oxoproline <=> L-Glutamate. ATP + 5-Oxoproline + 2 H2O <=> ADP + Orthophosphate + L-Glutamate (R00251, EC 3.5.2.9). Catalysed by 5-oxoprolinase (ATP-hydrolysing) subunit A: NP165_13560; 5-oxoprolinase (ATP-hydrolysing) subunit C: NP165_13570.
Propanoate <=> Propanoyl-CoA. ATP + Propanoate + CoA <=> AMP + Diphosphate + Propanoyl-CoA (R00925, EC 6.2.1.1, 6.2.1.17). Catalysed by acetyl-CoA synthetase: acs, acsA; propionyl-CoA synthetase: NP165_06970.
Propanoate <=> Propanoyl-CoA. Acetyl-CoA + Propanoate <=> Acetate + Propanoyl-CoA (R00928, EC 2.8.3.1). Catalysed by propionate CoA-transferase: NP165_19740.
Propanoate <=> Propanoyl phosphate. ATP + Propanoate <=> ADP + Propanoyl phosphate (R01353, EC 2.7.2.1). Catalysed by acetate kinase: NP165_05065, NP165_14830.
D-Tagatose 6-phosphate <=> D-Tagatose 1,6-bisphosphate. D-Tagatose 6-phosphate + ATP <=> D-Tagatose 1,6-bisphosphate + ADP (R03236, EC 2.7.1.11). Catalysed by 6-phosphofructokinase 1: pfkA.
D-Tagatose 6-phosphate <=> D-Tagatose 1,6-bisphosphate. CTP + D-Tagatose 6-phosphate <=> CDP + D-Tagatose 1,6-bisphosphate (R03237, EC 2.7.1.11). Catalysed by 6-phosphofructokinase 1: pfkA.
D-Tagatose 6-phosphate <=> D-Tagatose 1,6-bisphosphate. UTP + D-Tagatose 6-phosphate <=> UDP + D-Tagatose 1,6-bisphosphate (R03238, EC 2.7.1.11). Catalysed by 6-phosphofructokinase 1: pfkA.
D-Tagatose 6-phosphate <=> D-Tagatose 1,6-bisphosphate. ITP + D-Tagatose 6-phosphate <=> IDP + D-Tagatose 1,6-bisphosphate (R03239, EC 2.7.1.11). Catalysed by 6-phosphofructokinase 1: pfkA.
myo-Inositol 4-phosphate <=> myo-Inositol. myo-Inositol 4-phosphate + H2O <=> myo-Inositol + Orthophosphate (R01186, EC 3.1.3.25). Catalysed by myo-inositol-1(or 4)-monophosphatase: suhB.
4-Aminobutyraldehyde <=> 4-Aminobutanoate. 4-Aminobutyraldehyde + NADP+ + H2O <=> 4-Aminobutanoate + NADPH + H+ (R01986, EC 1.2.1.3). Catalysed by aldehyde dehydrogenase (NAD+): NP165_19630.
4-Aminobutyraldehyde <=> 4-Aminobutanoate. 4-Aminobutyraldehyde + NAD+ + H2O <=> 4-Aminobutanoate + NADH + H+ (R02549, EC 1.2.1.3). Catalysed by aldehyde dehydrogenase (NAD+): NP165_19630.
Putrescine <=> N-Acetylputrescine. Acetyl-CoA + Putrescine <=> CoA + N-Acetylputrescine (R01154, EC 2.3.1.57). Catalysed by diamine N-acetyltransferase: speG (NP165_15970).
Putrescine <=> Carboxyspermidine. Putrescine + L-Aspartate 4-semialdehyde + NADPH + H+ <=> Carboxyspermidine + H2O + NADP+ (R09079, EC 1.5.1.43). Catalysed by carboxynorspermidine synthase: NP165_05960.
Carboxyspermidine <=> Spermidine. Carboxyspermidine <=> Spermidine + CO2 (R09081, EC 4.1.1.96). Catalysed by carboxynorspermidine decarboxylase: nspC.
3,4-Dihydroxymandelaldehyde <=> 3,4-Dihydroxyphenylethyleneglycol. 3,4-Dihydroxyphenylethyleneglycol + NAD+ <=> 3,4-Dihydroxymandelaldehyde + NADH + H+ (R04880, EC 1.1.1.1). Catalysed by S-(hydroxymethyl)glutathione dehydrogenase / alcohol dehydrogenase: NP165_00710; acetaldehyde dehydrogenase / alcohol dehydrogenase: adhE; alcohol dehydrogenase: yiaY (NP165_14355).
L-Glutamate 5-semialdehyde <=> L-Glutamate. L-Glutamate 5-semialdehyde + NAD+ + H2O <=> L-Glutamate + NADH + H+ (R00245, EC 1.2.1.88). Catalysed by RHH-type transcriptional regulator, proline utilization regulon repressor / proline dehydrogenase / delta 1-pyrroline-5-carboxylate dehydrogenase: putA.
3'-Phosphoadenylyl sulfate <=> Adenylyl sulfate. 3'-Phosphoadenylyl sulfate + H2O <=> Adenylyl sulfate + Orthophosphate (R00508, EC 3.1.3.7). Catalysed by 3'(2'), 5'-bisphosphate nucleotidase: cysQ (NP165_12600).
Raffinose <=> Sucrose. Raffinose + H2O <=> D-Galactose + Sucrose (R01103, EC 3.2.1.22). Catalysed by alpha-galactosidase: NP165_14780.
Raffinose <=> Melibiose. Raffinose + H2O <=> Melibiose + D-Fructose (R02410, EC 3.2.1.26). Catalysed by beta-fructofuranosidase: NP165_10090.
Melibiose <=> D-Glucose. Melibiose + H2O <=> D-Galactose + D-Glucose (R01101, EC 3.2.1.22). Catalysed by alpha-galactosidase: NP165_14780.
Stachyose <=> D-Gal alpha 1->6D-Gal alpha 1->6D-Glucose. Stachyose + H2O <=> D-Gal alpha 1->6D-Gal alpha 1->6D-Glucose + D-Fructose (R03635, EC 3.2.1.26). Catalysed by beta-fructofuranosidase: NP165_10090.
D-Gal alpha 1->6D-Gal alpha 1->6D-Glucose <=> D-Galactose. D-Gal alpha 1->6D-Gal alpha 1->6D-Glucose + H2O <=> D-Galactose + Melibiose (R05549, EC 3.2.1.22). Catalysed by alpha-galactosidase: NP165_14780.
Raffinose <=> Stachyose. Stachyose + H2O <=> Raffinose + D-Galactose (R03634, EC 3.2.1.22). Catalysed by alpha-galactosidase: NP165_14780.
sn-Glycerol 3-phosphate <=> Glycerone phosphate. sn-Glycerol 3-phosphate + NAD+ <=> Glycerone phosphate + NADH + H+ (R00842, EC 1.1.1.94). Catalysed by glycerol-3-phosphate dehydrogenase (NAD(P)+): gpsA (NP165_00990).
sn-Glycerol 3-phosphate <=> Glycerone phosphate. sn-Glycerol 3-phosphate + NADP+ <=> Glycerone phosphate + NADPH + H+ (R00844, EC 1.1.1.94). Catalysed by glycerol-3-phosphate dehydrogenase (NAD(P)+): gpsA.
sn-Glycerol 3-phosphate <=> Glycerol. ATP + Glycerol <=> ADP + sn-Glycerol 3-phosphate (R00847, EC 2.7.1.30). Catalysed by glycerol kinase: glpK (NP165_10150).
sn-Glycerol 3-phosphate <=> Glycerone phosphate. sn-Glycerol 3-phosphate + FAD <=> Glycerone phosphate + FADH2 (R00848, EC 1.1.5.3). Catalysed by glycerol-3-phosphate dehydrogenase: glpD (NP165_10160).
sn-Glycerol 3-phosphate <=> 1-Acyl-sn-glycerol 3-phosphate. Acyl phosphate + sn-Glycerol 3-phosphate <=> 1-Acyl-sn-glycerol 3-phosphate + Orthophosphate (R12241, EC 2.3.1.275). Catalysed by acyl phosphate:glycerol-3-phosphate acyltransferase: plsY (NP165_11105).
1,2-Diacyl-sn-glycerol <=> Phosphatidate. ATP + 1,2-Diacyl-sn-glycerol <=> ADP + Phosphatidate (R02240, EC 2.7.1.107). Catalysed by diacylglycerol kinase (ATP): NP165_00695, NP165_19665.
N-Acetyl-D-glucosamine 6-phosphate <=> D-Glucosamine 6-phosphate. N-Acetyl-D-glucosamine 6-phosphate + H2O <=> D-Glucosamine 6-phosphate + Acetate (R02059, EC 3.5.1.25). Catalysed by N-acetylglucosamine-6-phosphate deacetylase: nagA (NP165_09345), nagA (NP165_17320).
N-Acetyl-D-glucosamine 6-phosphate <=> N-Acetyl-D-mannosamine 6-phosphate (R02087, EC 5.1.3.9). Catalysed by N-acylglucosamine-6-phosphate 2-epimerase: NP165_17330, NP165_17475.
N-Acetyl-D-glucosamine 6-phosphate <=> N-Acetylmuramic acid 6-phosphate. (R)-Lactate + N-Acetyl-D-glucosamine 6-phosphate <=> N-Acetylmuramic acid 6-phosphate + H2O (R08555, EC 4.2.1.126). Catalysed by N-acetylmuramic acid 6-phosphate etherase: murQ (NP165_10495).
Lactosylceramide <=> Globotriaosylceramide. H2O + Globotriaosylceramide <=> D-Galactose + Lactosylceramide (R05961, EC 3.2.1.22). Catalysed by alpha-galactosidase: NP165_14780.
Globotriaosylceramide <=> Globoside. H2O + Globoside <=> N-Acetyl-D-galactosamine + Globotriaosylceramide (R05963, EC 3.2.1.52). Catalysed by hexosaminidase: NP165_10780.
GM3 <=> GM2. GM2 + H2O <=> GM3 + N-Acetyl-D-galactosamine (R06004, EC 3.2.1.52). Catalysed by hexosaminidase: NP165_10780.
CDP-diacylglycerol <=> Phosphatidylglycerophosphate. CDP-diacylglycerol + sn-Glycerol 3-phosphate <=> CMP + Phosphatidylglycerophosphate (R01801, EC 2.7.8.5). Catalysed by CDP-diacylglycerol---glycerol-3-phosphate 3-phosphatidyltransferase: pgsA (NP165_07580).
Phosphatidylglycerophosphate <=> Phosphatidylglycerol. Phosphatidylglycerophosphate + H2O <=> Phosphatidylglycerol + Orthophosphate (R02029, EC 3.1.3.27). Catalysed by phosphatidylglycerophosphatase A: pgpA (NP165_03195).
Cardiolipin <=> Phosphatidylglycerol. 2 Phosphatidylglycerol <=> Cardiolipin + Glycerol (R07390, EC 2.7.8.-). Catalysed by cardiolipin synthase A/B: cls (NP165_07700).
D-Glucose 6-phosphate <=> D-Fructose 6-phosphate (R00771, EC 5.3.1.9). Catalysed by glucose-6-phosphate isomerase: pgi.
Lactosylceramide sulfate <=> Gangliotriaosylceramide-II3 sulfate. Gangliotriaosylceramide-II3 sulfate + H2O <=> Lactosylceramide sulfate + N-Acetyl-D-galactosamine (R12963, EC 3.2.1.52). Catalysed by hexosaminidase: NP165_10780.
Glutathione <=> Cys-Gly. Glutathione + H2O <=> Cys-Gly + L-Glutamate (R00494, EC 3.4.19.13). Catalysed by gamma-glutamyltranspeptidase / glutathione hydrolase: ggt (NP165_00380).
Cys-Gly <=> Glycine + L-Cysteine. Cys-Gly + H2O <=> L-Cysteine + Glycine (R00899, EC 3.4.11.1, 3.4.11.2, 3.4.11.23, 3.4.13.-). Catalysed by leucyl aminopeptidase: pepA (NP165_01940); aminopeptidase N: pepN (NP165_06670); dipeptidase D: NP165_03125; PepB aminopeptidase: pepB (NP165_10290).
Glutathione <=> (5-L-Glutamyl)-L-amino acid. Glutathione + L-Amino acid <=> Cys-Gly + (5-L-Glutamyl)-L-amino acid (R01262, EC 2.3.2.2). Catalysed by gamma-glutamyltranspeptidase / glutathione hydrolase: ggt.
Glutathione <=> R-S-Glutathione. RX + Glutathione <=> Halide + R-S-Glutathione (R03522, EC 2.5.1.18). Catalysed by glutathione S-transferase: NP165_07495.
R-S-Glutathione <=> R-S-Cysteinylglycine. R-S-Glutathione + H2O <=> R-S-Cysteinylglycine + L-Glutamate (R03916, EC 2.3.2.2). Catalysed by gamma-glutamyltranspeptidase / glutathione hydrolase: ggt.
R-S-Cysteinylglycine <=> S-Substituted L-cysteine. R-S-Cysteinylglycine + H2O <=> S-Substituted L-cysteine + Glycine (R04951, EC 3.4.11.1, 3.4.11.2, 3.4.11.23, 3.4.13.-). Catalysed by leucyl aminopeptidase: pepA; aminopeptidase N: pepN; dipeptidase D: NP165_03125; PepB aminopeptidase: pepB.
Glutathione disulfide <=> Glutathione. 2 Glutathione + NADP+ <=> Glutathione disulfide + NADPH + H+ (R00115, EC 1.8.1.7). Catalysed by glutathione reductase (NADPH): gorA (NP165_00335).
Glutathione disulfide <=> Glutathione. 2 Glutathione + ROOH <=> Glutathione disulfide + H2O + ROH (R12578, EC 1.11.1.27). Catalysed by glutathione-dependent peroxiredoxin: NP165_01050; glutaredoxin/glutathione-dependent peroxiredoxin: NP165_08045.
(R)-2,3-Dihydroxypropane-1-sulfonate <=> (2R)-3-Sulfolactate. (R)-2,3-Dihydroxypropane-1-sulfonate + 2 NAD+ + H2O <=> (2R)-3-Sulfolactate + 2 NADH + 2 H+ (R09545, EC 1.1.1.308). Catalysed by sulfopropanediol 3-dehydrogenase: hisD (NP165_13870).
Peptide <=> L-Proline. Peptide + H2O <=> L-Proline + Peptide (R00135, EC 3.4.11.5). Catalysed by proline iminopeptidase: pip (NP165_07485).
Pyridoxal <=> Pyridoxal phosphate. Pyridoxal phosphate + H2O <=> Pyridoxal + Orthophosphate (R00173, EC 3.1.3.74). Catalysed by sugar-phosphatase / pyridoxal phosphatase: NP165_00565.
4-Hydroxy-2-oxoglutarate <=> Glyoxylate. 4-Hydroxy-2-oxoglutarate <=> Pyruvate + Glyoxylate (R00470, EC 4.1.3.42). Catalysed by 2-dehydro-3-deoxyphosphogluconate aldolase / (4S)-4-hydroxy-2-oxoglutarate aldolase: NP165_19055.
L-Asparagine <=> L-Aspartate. ATP + L-Aspartate + Ammonia <=> AMP + Diphosphate + L-Asparagine (R00483, EC 6.3.1.1). Catalysed by aspartate--ammonia ligase: asnA (NP165_19260).
L-Asparagine <=> L-Aspartate. L-Asparagine + H2O <=> L-Aspartate + Ammonia (R00485, EC 3.5.1.1). Catalysed by L-asparaginase: ansA (NP165_04515); L-asparaginase / beta-aspartyl-peptidase: NP165_12040.
L-Asparagine <=> L-Aspartate. ATP + L-Aspartate + L-Glutamine + H2O <=> AMP + Diphosphate + L-Asparagine + L-Glutamate (R00578, EC 6.3.5.4). Catalysed by asparagine synthase (glutamine-hydrolysing): asnB (NP165_09360), NP165_18445.
ITP <=> IDP. ITP + H2O <=> IDP + Orthophosphate (R00719, EC 3.6.1.73). Catalysed by inosine/xanthosine triphosphatase: yjjX (NP165_10435).
ITP <=> IMP. ITP + H2O <=> IMP + Diphosphate (R00720, EC 3.6.1.66). Catalysed by XTP/dITP diphosphohydrolase: NP165_11490; nucleoside triphosphate diphosphatase: mazG.
ITP <=> IDP. ATP + IDP <=> ADP + ITP (R00722, EC 2.7.4.6). Catalysed by nucleoside-diphosphate kinase: ndk.
Ethanol <=> Acetaldehyde. Ethanol + NAD+ <=> Acetaldehyde + NADH + H+ (R00754, EC 1.1.1.1). Catalysed by S-(hydroxymethyl)glutathione dehydrogenase / alcohol dehydrogenase: NP165_00710; acetaldehyde dehydrogenase / alcohol dehydrogenase: adhE; alcohol dehydrogenase: yiaY.
D-Ribose <=> D-Ribose 5-phosphate. ATP + D-Ribose <=> ADP + D-Ribose 5-phosphate (R01051, EC 2.7.1.15). Catalysed by ribokinase: rbsK (NP165_15820).
ADP-ribose <=> D-Ribose 5-phosphate. ADP-ribose + H2O <=> AMP + D-Ribose 5-phosphate (R01054, EC 3.6.1.13, 3.6.1.-). Catalysed by ADP-ribose diphosphatase: nudF (NP165_02680), NP165_14160; ADP compounds hydrolase: nudE (NP165_12605).
Butanal <=> Butanoyl-CoA. Butanal + CoA + NAD+ <=> Butanoyl-CoA + NADH + H+ (R01172, EC 1.2.1.10). Catalysed by acetaldehyde dehydrogenase / alcohol dehydrogenase: adhE.
O-Acetyl-L-homoserine <=> L-Homocysteine. O-Acetyl-L-homoserine + Hydrogen sulfide <=> L-Homocysteine + Acetate (R01287, EC 2.5.1.49). Catalysed by O-acetylhomoserine (thiol)-lyase: NP165_09640.
Cob(I)alamin <=> Cobamide coenzyme. ATP + Cob(I)alamin <=> Triphosphate + Cobamide coenzyme (R01492, EC 2.5.1.17). Catalysed by cob(I)alamin adenosyltransferase: cobO.
